# Riboflavin metabolism - Yersinia pestis Nepal516 (biovar Antiqua)
KEGG pathway ypn00740
Organism: Yersinia pestis Nepal516 (biovar Antiqua) (Prokaryotes > Bacteria > Enterobacteria > Yersinia)
Genes are placed on KEGG's reference pathway by orthology. The organism may not use every step.
Class: Metabolism > Metabolism of cofactors and vitamins

Riboflavin biosynthesis, plants and bacteria, GTP => riboflavin/FMN/FAD (module M00125, complete in this genome)
1. GTP => 2,5-Diamino-6-(5-phospho-D-ribosylamino)pyrimidin-4(3H)-one. GTP + 4 H2O <=> Formate + 2,5-Diamino-6-(5-phospho-D-ribosylamino)pyrimidin-4(3H)-one + 2 Orthophosphate (R00425, EC 3.5.4.25). Catalysed by GTP cyclohydrolase II: YPN_1690.
2. 2,5-Diamino-6-(5-phospho-D-ribosylamino)pyrimidin-4(3H)-one => 5-Amino-6-(5'-phosphoribosylamino)uracil. 2,5-Diamino-6-(5-phospho-D-ribosylamino)pyrimidin-4(3H)-one + H2O <=> 5-Amino-6-(5'-phosphoribosylamino)uracil + Ammonia (R03459, EC 3.5.4.26). Catalysed by diaminohydroxyphosphoribosylaminopyrimidine deaminase / 5-amino-6-(5-phosphoribosylamino)uracil reductase: YPN_0905.
3. 5-Amino-6-(5'-phosphoribosylamino)uracil => 5-Amino-6-(5'-phospho-D-ribitylamino)uracil. 5-Amino-6-(5'-phospho-D-ribitylamino)uracil + NADP+ <=> 5-Amino-6-(5'-phosphoribosylamino)uracil + NADPH + H+ (R03458, EC 1.1.1.193). Catalysed by diaminohydroxyphosphoribosylaminopyrimidine deaminase / 5-amino-6-(5-phosphoribosylamino)uracil reductase: YPN_0905.
4. 5-Amino-6-(5'-phospho-D-ribitylamino)uracil => 5-Amino-6-(1-D-ribitylamino)uracil. 5-Amino-6-(5'-phospho-D-ribitylamino)uracil + H2O <=> 5-Amino-6-(1-D-ribitylamino)uracil + Orthophosphate (R07280, EC 3.1.3.104). Catalysed by FMN hydrolase / 5-amino-6-(5-phospho-D-ribitylamino)uracil phosphatase: YPN_0122.
5. New starting compound: D-Ribulose 5-phosphate => L-3,4-Dihydroxybutan-2-one 4-phosphate. D-Ribulose 5-phosphate <=> L-3,4-Dihydroxybutan-2-one 4-phosphate + Formate (R07281, EC 4.1.99.12). Catalysed by 3,4-dihydroxy 2-butanone 4-phosphate synthase: YPN_0517.
6. 5-Amino-6-(1-D-ribitylamino)uracil + L-3,4-Dihydroxybutan-2-one 4-phosphate => 6,7-Dimethyl-8-(D-ribityl)lumazine. 5-Amino-6-(1-D-ribitylamino)uracil + L-3,4-Dihydroxybutan-2-one 4-phosphate <=> 6,7-Dimethyl-8-(D-ribityl)lumazine + 2 H2O + Orthophosphate (R04457, EC 2.5.1.78). Catalysed by 6,7-dimethyl-8-ribityllumazine synthase: YPN_0906.
7. 6,7-Dimethyl-8-(D-ribityl)lumazine => Riboflavin. 2 6,7-Dimethyl-8-(D-ribityl)lumazine <=> Riboflavin + 5-Amino-6-(1-D-ribitylamino)uracil (R00066, EC 2.5.1.9). Catalysed by riboflavin synthase: YPN_1845.
8. Riboflavin => FMN. ATP + Riboflavin <=> ADP + FMN (R00549, EC 2.7.1.26). Catalysed by riboflavin kinase / FMN adenylyltransferase: YPN_0346.
9. FMN => FAD. ATP + FMN <=> Diphosphate + FAD (R00161, EC 2.7.7.2). Catalysed by riboflavin kinase / FMN adenylyltransferase: YPN_0346.

Further reactions
* FMN => Riboflavin. FMN + H2O <=> Riboflavin + Orthophosphate (R00548, EC 3.1.3.102, 3.1.3.2). Catalysed by 4-phytase / acid phosphatase: YPN_1982; FMN hydrolase / 5-amino-6-(5-phospho-D-ribitylamino)uracil phosphatase: YPN_0122.
* Riboflavin => Reduced riboflavin. Reduced riboflavin + NADP+ <=> Riboflavin + NADPH + H+ (R05707, EC 1.5.1.41). Catalysed by NAD(P)H-flavin reductase: YPN_0196.
* FMN => Reduced FMN. Reduced FMN + NAD+ <=> FMN + NADH + H+ (R05705, EC 1.5.1.36, 1.5.1.41). Catalysed by flavin reductase (NADH): YPN_2353; NAD(P)H-flavin reductase: YPN_0196.
* Dimethylallyl phosphate + Reduced FMN => Prenylated FMNH2. Dimethylallyl phosphate + Reduced FMN <=> Prenylated FMNH2 + Orthophosphate (R11225, EC 2.5.1.129). Catalysed by flavin prenyltransferase: YPN_2174.
* FMN => Reduced FMN. Reduced FMN + NADP+ <=> FMN + NADPH + H+ (R05706, EC 1.5.1.38). Catalysed by FMN reductase: YPN_3547.
* Riboflavin => Reduced riboflavin. Reduced riboflavin + NAD+ <=> Riboflavin + NADH + H+ (R09750, EC 1.5.1.36, 1.5.1.41). Catalysed by flavin reductase (NADH): YPN_2353; NAD(P)H-flavin reductase: YPN_0196.
* FAD => FADH2. FADH2 + NAD+ <=> FAD + NADH + H+ (R09748, EC 1.5.1.36). Catalysed by flavin reductase (NADH): YPN_2353.
* Dimethylallyl diphosphate => Dimethylallyl phosphate. Dimethylallyl diphosphate + H2O <=> Dimethylallyl phosphate + Orthophosphate (R12896, EC 3.6.1.-). Catalysed by ADP-ribose diphosphatase: YPN_0522; phosphatase NudJ: YPN_1992.

Modules complete in this genome
* Riboflavin biosynthesis, plants and bacteria, GTP => riboflavin/FMN/FAD (M00125)
